One subsystem of iEcun (maureencarey/paradigm), a genome-scale metabolic model of an organism or community that the file does not name: 100 reactions.
The model file names no subsystems; reactions are grouped by the subsystem or pathway that their identifiers have in BiGG, VMH, KEGG or MetaCyc, so a group may be only a fragment of its pathway.

- D-Glyceraldehyde + H+ + NADPH -> Glycerol + NADP+ in the cytoplasm. Alcohol dehydrogenase  glycerol  NADP (EC 1.1.1.2, 1.1.1.21, 1.1.1.72, 1.1.1.372), no gene assigned.
- Glycerol + NADP+ -> Dihydroxyacetone + H+ + NADPH in the cytoplasm. Glycerol dehydrogenase  NADP dependent (EC 1.1.1.156), no gene assigned.
- Glycerol 3-phosphate + Palmitoyl-CoA (n-C16:0CoA) -> 1-hexadecanoyl-sn-glycerol 3-phosphate + CoA in the cytoplasm. Glycerol-3-phosphate: acyl-coa acyltransferase (16:0) (EC 2.3.1.15), no gene assigned.
- 1,2-Diacyl-sn-glycerol (1-hexadecanoyl,2-(11Z)-octadecenoyl, 16:0/18:1(11Z)) + Octadecanoyl-coa -> CoA + Triacylglycerol (16:0/18:1(11Z)/18:0) in the cytoplasm. Acyl-CoA: diacylglycerol acyltransferase (18:0), no gene assigned.
- H2O + Triacylglycerol (16:0/18:1(11Z)/18:0) -> 1,2-Diacyl-sn-glycerol (1-hexadecanoyl,2-(11Z)-octadecenoyl, 16:0/18:1(11Z)) + H+ + Octadecanoate (n-C18:0) in the cytoplasm. Triacylglycerol acylhydrolase (16:0/18:1(11Z)/18:0), no gene assigned.
- 1,2-Diacyl-sn-glycerol (1-hexadecanoyl,2-(11Z)-octadecenoyl, 16:0/18:1(11Z)) + (11Z)-octadecenoyl-coa -> CoA + Triacylglycerol (16:0/18:1(11Z)/18:1(11Z)) in the cytoplasm. Acyl-CoA: diacylglycerol acyltransferase (18:1(11Z)), no gene assigned.
- H2O + Triacylglycerol (16:0/18:1(11Z)/18:1(11Z)) -> 1,2-Diacyl-sn-glycerol (1-hexadecanoyl,2-(11Z)-octadecenoyl, 16:0/18:1(11Z)) + H+ + Octadecenoate (n-C18:1) in the cytoplasm. Triacylglycerol acylhydrolase (16:0/18:1(11Z)/18:1(11Z)), no gene assigned.
- 1,2-Diacyl-sn-glycerol (1-hexadecanoyl,2-(11Z)-octadecenoyl, 16:0/18:1(11Z)) + (9Z)-octadecenoyl-coa -> CoA + Triacylglycerol (16:0/18:1(11Z)/18:1(9Z)) in the cytoplasm. Acyl-CoA: diacylglycerol acyltransferase (18:1(9Z)), no gene assigned.
- H2O + Triacylglycerol (16:0/18:1(11Z)/18:1(9Z)) -> 1,2-Diacyl-sn-glycerol (1-hexadecanoyl,2-(11Z)-octadecenoyl, 16:0/18:1(11Z)) + H+ + Octadecenoate (18:1(9Z)) in the cytoplasm. Triacylglycerol acylhydrolase (16:0/18:1(11Z)/18:1(9Z)), no gene assigned.
- 1,2-Diacyl-sn-glycerol (1-hexadecanoyl,2-(11Z)-octadecenoyl, 16:0/18:1(11Z)) + Pinolenyl-coa -> CoA + Triacylglycerol (16:0/18:1(11Z)/18:3(5Z,9Z,12Z)) in the cytoplasm. Acyl-CoA: diacylglycerol acyltransferase (18:3(5Z,9Z,12Z)), no gene assigned.
- H2O + Triacylglycerol (16:0/18:1(11Z)/18:3(5Z,9Z,12Z)) -> 1,2-Diacyl-sn-glycerol (1-hexadecanoyl,2-(11Z)-octadecenoyl, 16:0/18:1(11Z)) + H+ + Pinolenic acid (18:3(5Z,9Z,12Z)) in the cytoplasm. Triacylglycerol acylhydrolase (16:0/18:1(11Z)/18:3(5Z,9Z,12Z)), no gene assigned.
- 1,2-Diacyl-sn-glycerol (1-hexadecanoyl,2-(11Z)-octadecenoyl, 16:0/18:1(11Z)) + H2O -> H+ + 1-monoacylglycerol (16:0) + Octadecenoate (n-C18:1) in the cytoplasm. 1,2-diacyl-sn-glycerol acylhydrolase (16:0/18:1(11Z)), no gene assigned.
- ATP + CoA + Octadecenoate (n-C18:1) -> AMP + (11Z)-octadecenoyl-coa + Diphosphate in the cytoplasm. Long-chain acyl-CoA synthetase (18:1(11Z)), no gene assigned.
- 1,2-Diacyl-sn-glycerol (1-octadecanoyl,2-(9Z)-octadecenoyl, 18:0/18:1(9Z)) + (11Z)-octadecenoyl-coa -> CoA + Triacylglycerol (18:0/18:1(9Z)/18:1(11Z)) in the cytoplasm. Acyl-CoA: diacylglycerol acyltransferase (18:1(11Z)), no gene assigned.
- H2O + Triacylglycerol (18:0/18:1(9Z)/18:1(11Z)) -> 1,2-Diacyl-sn-glycerol (1-octadecanoyl,2-(9Z)-octadecenoyl, 18:0/18:1(9Z)) + H+ + Octadecenoate (n-C18:1) in the cytoplasm. Triacylglycerol acylhydrolase (18:0/18:1(9Z)/18:1(11Z)), no gene assigned.
- 1,2-Diacyl-sn-glycerol (1-octadecanoyl,2-(9Z)-octadecenoyl, 18:0/18:1(9Z)) + Coniferonyl-coa -> CoA + Triacylglycerol (18:0/18:1(9Z)/18:4(5Z,9Z,12Z,15Z)) in the cytoplasm. Acyl-CoA: diacylglycerol acyltransferase (18:4(5Z,9Z,12Z,15Z)), no gene assigned.
- H2O + Triacylglycerol (18:0/18:1(9Z)/18:4(5Z,9Z,12Z,15Z)) -> 1,2-Diacyl-sn-glycerol (1-octadecanoyl,2-(9Z)-octadecenoyl, 18:0/18:1(9Z)) + Coniferonic acid (18:4(5Z,9Z,12Z,15Z)) in the cytoplasm. Triacylglycerol acylhydrolase (18:0/18:1(9Z)/18:4(5Z,9Z,12Z,15Z)), no gene assigned.
- 1,2-Diacyl-sn-glycerol (1-octadecanoyl,2-(9Z)-octadecenoyl, 18:0/18:1(9Z)) + H2O -> H+ + 1-monoacylglycerol (18:0) + Octadecenoate (18:1(9Z)) in the cytoplasm. 1,2-diacyl-sn-glycerol acylhydrolase (18:0/18:1(9Z)), no gene assigned.
- ATP + CoA + Octadecenoate (18:1(9Z)) -> AMP + (9Z)-octadecenoyl-coa + Diphosphate in the cytoplasm. Long-chain acyl-CoA synthetase (18:1(9Z)), no gene assigned.
- 1,2-Diacyl-sn-glycerol (1-(11Z)-octadecenoyl,2-(9Z)-octadecenoyl, 18:1(11Z)/18:1(9Z)) + (9Z)-octadecenoyl-coa -> CoA + Triacylglycerol (18:1(11Z)/18:1(9Z)/18:1(9Z)) in the cytoplasm. Acyl-CoA: diacylglycerol acyltransferase (18:1(9Z)), no gene assigned.
- H2O + Triacylglycerol (18:1(11Z)/18:1(9Z)/18:1(9Z)) -> 1,2-Diacyl-sn-glycerol (1-(11Z)-octadecenoyl,2-(9Z)-octadecenoyl, 18:1(11Z)/18:1(9Z)) + H+ + Octadecenoate (18:1(9Z)) in the cytoplasm. Triacylglycerol acylhydrolase (18:1(11Z)/18:1(9Z)/18:1(9Z)), no gene assigned.
- 1,2-Diacyl-sn-glycerol (1-(11Z)-octadecenoyl,2-(9Z)-octadecenoyl, 18:1(11Z)/18:1(9Z)) + (11Z)-octadecenoyl-coa -> CoA + Triacylglycerol (18:1(11Z)/18:1(9Z)/18:1(11Z)) in the cytoplasm. Acyl-CoA: diacylglycerol acyltransferase (18:1(11Z)), no gene assigned.
- H2O + Triacylglycerol (18:1(11Z)/18:1(9Z)/18:1(11Z)) -> 1,2-Diacyl-sn-glycerol (1-(11Z)-octadecenoyl,2-(9Z)-octadecenoyl, 18:1(11Z)/18:1(9Z)) + H+ + Octadecenoate (n-C18:1) in the cytoplasm. Triacylglycerol acylhydrolase (18:1(11Z)/18:1(9Z)/18:1(11Z)), no gene assigned.
- 1,2-Diacyl-sn-glycerol (1-(11Z)-octadecenoyl,2-(9Z)-octadecenoyl, 18:1(11Z)/18:1(9Z)) + Coniferonyl-coa -> CoA + Triacylglycerol (18:1(11Z)/18:1(9Z)/18:4(5Z,9Z,12Z,15Z)) in the cytoplasm. Acyl-CoA: diacylglycerol acyltransferase (18:4(5Z,9Z,12Z,15Z)), no gene assigned.
- H2O + Triacylglycerol (18:1(11Z)/18:1(9Z)/18:4(5Z,9Z,12Z,15Z)) -> 1,2-Diacyl-sn-glycerol (1-(11Z)-octadecenoyl,2-(9Z)-octadecenoyl, 18:1(11Z)/18:1(9Z)) + Coniferonic acid (18:4(5Z,9Z,12Z,15Z)) in the cytoplasm. Triacylglycerol acylhydrolase (18:1(11Z)/18:1(9Z)/18:4(5Z,9Z,12Z,15Z)), no gene assigned.
- 1,2-Diacyl-sn-glycerol (1-(11Z)-octadecenoyl,2-(9Z)-octadecenoyl, 18:1(11Z)/18:1(9Z)) + Pinolenyl-coa -> CoA + Triacylglycerol (18:1(11Z)/18:1(9Z)/18:3(5Z,9Z,12Z)) in the cytoplasm. Acyl-CoA: diacylglycerol acyltransferase (18:3(5Z,9Z,12Z)), no gene assigned.
- H2O + Triacylglycerol (18:1(11Z)/18:1(9Z)/18:3(5Z,9Z,12Z)) -> 1,2-Diacyl-sn-glycerol (1-(11Z)-octadecenoyl,2-(9Z)-octadecenoyl, 18:1(11Z)/18:1(9Z)) + H+ + Pinolenic acid (18:3(5Z,9Z,12Z)) in the cytoplasm. Triacylglycerol acylhydrolase (18:1(11Z)/18:1(9Z)/18:3(5Z,9Z,12Z)), no gene assigned.
- 1,2-Diacyl-sn-glycerol (1-(11Z)-octadecenoyl,2-(9Z)-octadecenoyl, 18:1(11Z)/18:1(9Z)) + Palmitoyl-CoA (n-C16:0CoA) -> CoA + Triacylglycerol (18:1(11Z)/18:1(9Z)/16:0) in the cytoplasm. Acyl-CoA: diacylglycerol acyltransferase (16:0), no gene assigned.
- H2O + Triacylglycerol (18:1(11Z)/18:1(9Z)/16:0) -> 1,2-Diacyl-sn-glycerol (1-(11Z)-octadecenoyl,2-(9Z)-octadecenoyl, 18:1(11Z)/18:1(9Z)) + H+ + Hexadecanoate (n-C16:0) in the cytoplasm. Triacylglycerol acylhydrolase (18:1(11Z)/18:1(9Z)/16:0), no gene assigned.
- 1,2-Diacyl-sn-glycerol (1-(11Z)-octadecenoyl,2-(9Z)-octadecenoyl, 18:1(11Z)/18:1(9Z)) + Octadecanoyl-coa -> CoA + Triacylglycerol (18:1(11Z)/18:1(9Z)/18:0) in the cytoplasm. Acyl-CoA: diacylglycerol acyltransferase (18:0), no gene assigned.
- H2O + Triacylglycerol (18:1(11Z)/18:1(9Z)/18:0) -> 1,2-Diacyl-sn-glycerol (1-(11Z)-octadecenoyl,2-(9Z)-octadecenoyl, 18:1(11Z)/18:1(9Z)) + H+ + Octadecanoate (n-C18:0) in the cytoplasm. Triacylglycerol acylhydrolase (18:1(11Z)/18:1(9Z)/18:0), no gene assigned.
- 1,2-Diacyl-sn-glycerol (1-(11Z)-octadecenoyl,2-(9Z)-octadecenoyl, 18:1(11Z)/18:1(9Z)) + H2O -> H+ + 1-monoacylglycerol (18:1(11Z)) + Octadecenoate (18:1(9Z)) in the cytoplasm. 1,2-diacyl-sn-glycerol acylhydrolase (18:1(11Z)/18:1(9Z)), no gene assigned.
- ATP + CoA + Octadecanoate (n-C18:0) -> AMP + Octadecanoyl-coa + Diphosphate in the cytoplasm. Long-chain acyl-CoA synthetase (18:0), no gene assigned.
- 1,2-Diacyl-sn-glycerol (1-hexadecanoyl,2-(9Z)-octadecenoyl, 16:0/18:1(9Z)) + Octadecanoyl-coa -> CoA + Triacylglycerol (16:0/18:1(9Z)/18:0) in the cytoplasm. Acyl-CoA: diacylglycerol acyltransferase (18:0), no gene assigned.
- H2O + Triacylglycerol (16:0/18:1(9Z)/18:0) -> 1,2-Diacyl-sn-glycerol (1-hexadecanoyl,2-(9Z)-octadecenoyl, 16:0/18:1(9Z)) + H+ + Octadecanoate (n-C18:0) in the cytoplasm. Triacylglycerol acylhydrolase (16:0/18:1(9Z)/18:0), no gene assigned.
- 1,2-Diacyl-sn-glycerol (1-hexadecanoyl,2-(9Z)-octadecenoyl, 16:0/18:1(9Z)) + (11Z)-octadecenoyl-coa -> CoA + Triacylglycerol (16:0/18:1(9Z)/18:1(11Z)) in the cytoplasm. Acyl-CoA: diacylglycerol acyltransferase (18:1(11Z)), no gene assigned.
- H2O + Triacylglycerol (16:0/18:1(9Z)/18:1(11Z)) -> 1,2-Diacyl-sn-glycerol (1-hexadecanoyl,2-(9Z)-octadecenoyl, 16:0/18:1(9Z)) + H+ + Octadecenoate (n-C18:1) in the cytoplasm. Triacylglycerol acylhydrolase (16:0/18:1(9Z)/18:1(11Z)), no gene assigned.
- 1,2-Diacyl-sn-glycerol (1-hexadecanoyl,2-(9Z)-octadecenoyl, 16:0/18:1(9Z)) + (9Z)-octadecenoyl-coa -> CoA + Triacylglycerol (16:0/18:1(9Z)/18:1(9Z)) in the cytoplasm. Acyl-CoA: diacylglycerol acyltransferase (18:1(9Z)), no gene assigned.
- H2O + Triacylglycerol (16:0/18:1(9Z)/18:1(9Z)) -> 1,2-Diacyl-sn-glycerol (1-hexadecanoyl,2-(9Z)-octadecenoyl, 16:0/18:1(9Z)) + H+ + Octadecenoate (18:1(9Z)) in the cytoplasm. Triacylglycerol acylhydrolase (16:0/18:1(9Z)/18:1(9Z)), no gene assigned.
- 1,2-Diacyl-sn-glycerol (1-hexadecanoyl,2-(9Z)-octadecenoyl, 16:0/18:1(9Z)) + Pinolenyl-coa -> CoA + Triacylglycerol (16:0/18:1(9Z)/18:3(5Z,9Z,12Z)) in the cytoplasm. Acyl-CoA: diacylglycerol acyltransferase (18:3(5Z,9Z,12Z)), no gene assigned.
- H2O + Triacylglycerol (16:0/18:1(9Z)/18:3(5Z,9Z,12Z)) -> 1,2-Diacyl-sn-glycerol (1-hexadecanoyl,2-(9Z)-octadecenoyl, 16:0/18:1(9Z)) + H+ + Pinolenic acid (18:3(5Z,9Z,12Z)) in the cytoplasm. Triacylglycerol acylhydrolase (16:0/18:1(9Z)/18:3(5Z,9Z,12Z)), no gene assigned.
- 1,2-Diacyl-sn-glycerol (1-hexadecanoyl,2-(9Z)-octadecenoyl, 16:0/18:1(9Z)) + Coniferonyl-coa -> CoA + Triacylglycerol (16:0/18:1(9Z)/18:4(5Z,9Z,12Z,15Z)) in the cytoplasm. Acyl-CoA: diacylglycerol acyltransferase (18:4(5Z,9Z,12Z,15Z)), no gene assigned.
- H2O + Triacylglycerol (16:0/18:1(9Z)/18:4(5Z,9Z,12Z,15Z)) -> 1,2-Diacyl-sn-glycerol (1-hexadecanoyl,2-(9Z)-octadecenoyl, 16:0/18:1(9Z)) + Coniferonic acid (18:4(5Z,9Z,12Z,15Z)) in the cytoplasm. Triacylglycerol acylhydrolase (16:0/18:1(9Z)/18:4(5Z,9Z,12Z,15Z)), no gene assigned.
- 1,2-Diacyl-sn-glycerol (1-hexadecanoyl,2-(9Z)-octadecenoyl, 16:0/18:1(9Z)) + Palmitoyl-CoA (n-C16:0CoA) -> CoA + Triacylglycerol (16:0/18:1(9Z)/16:0) in the cytoplasm. Acyl-CoA: diacylglycerol acyltransferase (16:0), no gene assigned.
- H2O + Triacylglycerol (16:0/18:1(9Z)/16:0) -> 1,2-Diacyl-sn-glycerol (1-hexadecanoyl,2-(9Z)-octadecenoyl, 16:0/18:1(9Z)) + H+ + Hexadecanoate (n-C16:0) in the cytoplasm. Triacylglycerol acylhydrolase (16:0/18:1(9Z)/16:0), no gene assigned.
- 1,2-Diacyl-sn-glycerol (1-hexadecanoyl,2-(9Z)-octadecenoyl, 16:0/18:1(9Z)) + H2O -> H+ + 1-monoacylglycerol (16:0) + Octadecenoate (18:1(9Z)) in the cytoplasm. 1,2-diacyl-sn-glycerol acylhydrolase (16:0/18:1(9Z)), no gene assigned.
- Glycerol 3-phosphate + Octadecanoyl-coa -> 1-octadecanoyl-sn-glycerol 3-phosphate + CoA in the cytoplasm. Glycerol-3-phosphate: acyl-coa acyltransferase (18:0), no gene assigned.
- 1,2-Diacyl-sn-glycerol (1,2-di-(9Z)-octadecenoyl, 18:1(9Z)/18:1(9Z)) + Octadecanoyl-coa -> CoA + Triacylglycerol (18:1(9Z)/18:1(9Z)/18:0) in the cytoplasm. Acyl-CoA: diacylglycerol acyltransferase (18:0), no gene assigned.
- H2O + Triacylglycerol (18:1(9Z)/18:1(9Z)/18:0) -> 1,2-Diacyl-sn-glycerol (1,2-di-(9Z)-octadecenoyl, 18:1(9Z)/18:1(9Z)) + H+ + Octadecanoate (n-C18:0) in the cytoplasm. Triacylglycerol acylhydrolase (18:1(9Z)/18:1(9Z)/18:0), no gene assigned.
- 1,2-Diacyl-sn-glycerol (1,2-di-(9Z)-octadecenoyl, 18:1(9Z)/18:1(9Z)) + (11Z)-octadecenoyl-coa -> CoA + Triacylglycerol (18:1(9Z)/18:1(9Z)/18:1(11Z)) in the cytoplasm. Acyl-CoA: diacylglycerol acyltransferase (18:1(11Z)), no gene assigned.
- H2O + Triacylglycerol (18:1(9Z)/18:1(9Z)/18:1(11Z)) -> 1,2-Diacyl-sn-glycerol (1,2-di-(9Z)-octadecenoyl, 18:1(9Z)/18:1(9Z)) + H+ + Octadecenoate (n-C18:1) in the cytoplasm. Triacylglycerol acylhydrolase (18:1(9Z)/18:1(9Z)/18:1(11Z)), no gene assigned.
- 1,2-Diacyl-sn-glycerol (1,2-di-(9Z)-octadecenoyl, 18:1(9Z)/18:1(9Z)) + (9Z)-octadecenoyl-coa -> CoA + Triacylglycerol (18:1(9Z)/18:1(9Z)/18:1(9Z)) in the cytoplasm. Acyl-CoA: diacylglycerol acyltransferase (18:1(9Z)), no gene assigned.
- H2O + Triacylglycerol (18:1(9Z)/18:1(9Z)/18:1(9Z)) -> 1,2-Diacyl-sn-glycerol (1,2-di-(9Z)-octadecenoyl, 18:1(9Z)/18:1(9Z)) + H+ + Octadecenoate (18:1(9Z)) in the cytoplasm. Triacylglycerol acylhydrolase (18:1(9Z)/18:1(9Z)/18:1(9Z)), no gene assigned.
- 1,2-Diacyl-sn-glycerol (1,2-di-(9Z)-octadecenoyl, 18:1(9Z)/18:1(9Z)) + Pinolenyl-coa -> CoA + Triacylglycerol (18:1(9Z)/18:1(9Z)/18:3(5Z,9Z,12Z)) in the cytoplasm. Acyl-CoA: diacylglycerol acyltransferase (18:3(5Z,9Z,12Z)), no gene assigned.
- H2O + Triacylglycerol (18:1(9Z)/18:1(9Z)/18:3(5Z,9Z,12Z)) -> 1,2-Diacyl-sn-glycerol (1,2-di-(9Z)-octadecenoyl, 18:1(9Z)/18:1(9Z)) + H+ + Pinolenic acid (18:3(5Z,9Z,12Z)) in the cytoplasm. Triacylglycerol acylhydrolase (18:1(9Z)/18:1(9Z)/18:3(5Z,9Z,12Z)), no gene assigned.
- 1,2-Diacyl-sn-glycerol (1,2-di-(9Z)-octadecenoyl, 18:1(9Z)/18:1(9Z)) + Palmitoyl-CoA (n-C16:0CoA) -> CoA + Triacylglycerol (18:1(9Z)/18:1(9Z)/16:0) in the cytoplasm. Acyl-CoA: diacylglycerol acyltransferase (16:0), no gene assigned.
- H2O + Triacylglycerol (18:1(9Z)/18:1(9Z)/16:0) -> 1,2-Diacyl-sn-glycerol (1,2-di-(9Z)-octadecenoyl, 18:1(9Z)/18:1(9Z)) + H+ + Hexadecanoate (n-C16:0) in the cytoplasm. Triacylglycerol acylhydrolase (18:1(9Z)/18:1(9Z)/16:0), no gene assigned.
- 1,2-Diacyl-sn-glycerol (1,2-di-(9Z)-octadecenoyl, 18:1(9Z)/18:1(9Z)) + Coniferonyl-coa -> CoA + Triacylglycerol (18:1(9Z)/18:1(9Z)/18:4(5Z,9Z,12Z,15Z)) in the cytoplasm. Acyl-CoA: diacylglycerol acyltransferase (18:4(5Z,9Z,12Z,15Z)), no gene assigned.
- H2O + Triacylglycerol (18:1(9Z)/18:1(9Z)/18:4(5Z,9Z,12Z,15Z)) -> 1,2-Diacyl-sn-glycerol (1,2-di-(9Z)-octadecenoyl, 18:1(9Z)/18:1(9Z)) + Coniferonic acid (18:4(5Z,9Z,12Z,15Z)) in the cytoplasm. Triacylglycerol acylhydrolase (18:1(9Z)/18:1(9Z)/18:4(5Z,9Z,12Z,15Z)), no gene assigned.
- 1,2-Diacyl-sn-glycerol (1,2-di-(9Z)-octadecenoyl, 18:1(9Z)/18:1(9Z)) + H2O -> H+ + 1-monoacylglycerol (18:1(9Z)) + Octadecenoate (18:1(9Z)) in the cytoplasm. 1,2-diacyl-sn-glycerol acylhydrolase (18:1(9Z)/18:1(9Z)), no gene assigned.
- 1,2-Diacyl-sn-glycerol (1,2-di-(11Z)-octadecenoyl, 18:1(11Z)/18:1(11Z)) + Octadecanoyl-coa -> CoA + Triacylglycerol (18:1(11Z)/18:1(11Z)/18:0) in the cytoplasm. Acyl-CoA: diacylglycerol acyltransferase (18:0), no gene assigned.
- H2O + Triacylglycerol (18:1(11Z)/18:1(11Z)/18:0) -> 1,2-Diacyl-sn-glycerol (1,2-di-(11Z)-octadecenoyl, 18:1(11Z)/18:1(11Z)) + H+ + Octadecanoate (n-C18:0) in the cytoplasm. Triacylglycerol acylhydrolase (18:1(11Z)/18:1(11Z)/18:0), no gene assigned.
- 1,2-Diacyl-sn-glycerol (1,2-di-(11Z)-octadecenoyl, 18:1(11Z)/18:1(11Z)) + Palmitoyl-CoA (n-C16:0CoA) -> CoA + Triacylglycerol (18:1(11Z)/18:1(11Z)/16:0) in the cytoplasm. Acyl-CoA: diacylglycerol acyltransferase (16:0), no gene assigned.
- H2O + Triacylglycerol (18:1(11Z)/18:1(11Z)/16:0) -> 1,2-Diacyl-sn-glycerol (1,2-di-(11Z)-octadecenoyl, 18:1(11Z)/18:1(11Z)) + H+ + Hexadecanoate (n-C16:0) in the cytoplasm. Triacylglycerol acylhydrolase (18:1(11Z)/18:1(11Z)/16:0), no gene assigned.
- 1,2-Diacyl-sn-glycerol (1,2-di-(11Z)-octadecenoyl, 18:1(11Z)/18:1(11Z)) + H2O -> H+ + 1-monoacylglycerol (18:1(11Z)) + Octadecenoate (n-C18:1) in the cytoplasm. 1,2-diacyl-sn-glycerol acylhydrolase (18:1(11Z)/18:1(11Z)), no gene assigned.
- 1,2-Diacyl-sn-glycerol (1,2-di-(11Z)-octadecenoyl, 18:1(11Z)/18:1(11Z)) + (9Z)-octadecenoyl-coa -> CoA + Triacylglycerol (18:1(11Z)/18:1(11Z)/18:1(9Z)) in the cytoplasm. Acyl-CoA: diacylglycerol acyltransferase (18:1(9Z)), no gene assigned.
- H2O + Triacylglycerol (18:1(11Z)/18:1(11Z)/18:1(9Z)) -> 1,2-Diacyl-sn-glycerol (1,2-di-(11Z)-octadecenoyl, 18:1(11Z)/18:1(11Z)) + H+ + Octadecenoate (18:1(9Z)) in the cytoplasm. Triacylglycerol acylhydrolase (18:1(11Z)/18:1(11Z)/18:1(9Z)), no gene assigned.
- 1,2-Diacyl-sn-glycerol (1,2-di-(11Z)-octadecenoyl, 18:1(11Z)/18:1(11Z)) + Coniferonyl-coa -> CoA + Triacylglycerol (18:1(11Z)/18:1(11Z)/18:4(5Z,9Z,12Z,15Z)) in the cytoplasm. Acyl-CoA: diacylglycerol acyltransferase (18:4(5Z,9Z,12Z,15Z)), no gene assigned.
- H2O + Triacylglycerol (18:1(11Z)/18:1(11Z)/18:4(5Z,9Z,12Z,15Z)) -> 1,2-Diacyl-sn-glycerol (1,2-di-(11Z)-octadecenoyl, 18:1(11Z)/18:1(11Z)) + Coniferonic acid (18:4(5Z,9Z,12Z,15Z)) in the cytoplasm. Triacylglycerol acylhydrolase (18:1(11Z)/18:1(11Z)/18:4(5Z,9Z,12Z,15Z)), no gene assigned.
- 1,2-Diacyl-sn-glycerol (1,2-di-(11Z)-octadecenoyl, 18:1(11Z)/18:1(11Z)) + (11Z)-octadecenoyl-coa -> CoA + Triacylglycerol (18:1(11Z)/18:1(11Z)/18:1(11Z)) in the cytoplasm. Acyl-CoA: diacylglycerol acyltransferase (18:1(11Z)), no gene assigned.
- H2O + Triacylglycerol (18:1(11Z)/18:1(11Z)/18:1(11Z)) -> 1,2-Diacyl-sn-glycerol (1,2-di-(11Z)-octadecenoyl, 18:1(11Z)/18:1(11Z)) + H+ + Octadecenoate (n-C18:1) in the cytoplasm. Triacylglycerol acylhydrolase (18:1(11Z)/18:1(11Z)/18:1(11Z)), no gene assigned.
- 1,2-Diacyl-sn-glycerol (1,2-di-(11Z)-octadecenoyl, 18:1(11Z)/18:1(11Z)) + Pinolenyl-coa -> CoA + Triacylglycerol (18:1(11Z)/18:1(11Z)/18:3(5Z,9Z,12Z)) in the cytoplasm. Acyl-CoA: diacylglycerol acyltransferase (18:3(5Z,9Z,12Z)), no gene assigned.
- H2O + Triacylglycerol (18:1(11Z)/18:1(11Z)/18:3(5Z,9Z,12Z)) -> 1,2-Diacyl-sn-glycerol (1,2-di-(11Z)-octadecenoyl, 18:1(11Z)/18:1(11Z)) + H+ + Pinolenic acid (18:3(5Z,9Z,12Z)) in the cytoplasm. Triacylglycerol acylhydrolase (18:1(11Z)/18:1(11Z)/18:3(5Z,9Z,12Z)), no gene assigned.
- 1,2-Diacyl-sn-glycerol (1-(9Z)-octadecenoyl,2-(11Z)-octadecenoyl, 18:1(9Z)/18:1(11Z)) + Octadecanoyl-coa -> CoA + Triacylglycerol (18:1(9Z)/18:1(11Z)/18:0) in the cytoplasm. Acyl-CoA: diacylglycerol acyltransferase (18:0), no gene assigned.
- H2O + Triacylglycerol (18:1(9Z)/18:1(11Z)/18:0) -> 1,2-Diacyl-sn-glycerol (1-(9Z)-octadecenoyl,2-(11Z)-octadecenoyl, 18:1(9Z)/18:1(11Z)) + H+ + Octadecanoate (n-C18:0) in the cytoplasm. Triacylglycerol acylhydrolase (18:1(9Z)/18:1(11Z)/18:0), no gene assigned.
- 1,2-Diacyl-sn-glycerol (1-(9Z)-octadecenoyl,2-(11Z)-octadecenoyl, 18:1(9Z)/18:1(11Z)) + Coniferonyl-coa -> CoA + Triacylglycerol (18:1(9Z)/18:1(11Z)/18:4(5Z,9Z,12Z,15Z)) in the cytoplasm. Acyl-CoA: diacylglycerol acyltransferase (18:4(5Z,9Z,12Z,15Z)), no gene assigned.
- H2O + Triacylglycerol (18:1(9Z)/18:1(11Z)/18:4(5Z,9Z,12Z,15Z)) -> 1,2-Diacyl-sn-glycerol (1-(9Z)-octadecenoyl,2-(11Z)-octadecenoyl, 18:1(9Z)/18:1(11Z)) + Coniferonic acid (18:4(5Z,9Z,12Z,15Z)) in the cytoplasm. Triacylglycerol acylhydrolase (18:1(9Z)/18:1(11Z)/18:4(5Z,9Z,12Z,15Z)), no gene assigned.
- 1,2-Diacyl-sn-glycerol (1-(9Z)-octadecenoyl,2-(11Z)-octadecenoyl, 18:1(9Z)/18:1(11Z)) + (9Z)-octadecenoyl-coa -> CoA + Triacylglycerol (18:1(9Z)/18:1(11Z)/18:1(9Z)) in the cytoplasm. Acyl-CoA: diacylglycerol acyltransferase (18:1(9Z)), no gene assigned.
- H2O + Triacylglycerol (18:1(9Z)/18:1(11Z)/18:1(9Z)) -> 1,2-Diacyl-sn-glycerol (1-(9Z)-octadecenoyl,2-(11Z)-octadecenoyl, 18:1(9Z)/18:1(11Z)) + H+ + Octadecenoate (18:1(9Z)) in the cytoplasm. Triacylglycerol acylhydrolase (18:1(9Z)/18:1(11Z)/18:1(9Z)), no gene assigned.
- 1,2-Diacyl-sn-glycerol (1-(9Z)-octadecenoyl,2-(11Z)-octadecenoyl, 18:1(9Z)/18:1(11Z)) + Pinolenyl-coa -> CoA + Triacylglycerol (18:1(9Z)/18:1(11Z)/18:3(5Z,9Z,12Z)) in the cytoplasm. Acyl-CoA: diacylglycerol acyltransferase (18:3(5Z,9Z,12Z)), no gene assigned.
- H2O + Triacylglycerol (18:1(9Z)/18:1(11Z)/18:3(5Z,9Z,12Z)) -> 1,2-Diacyl-sn-glycerol (1-(9Z)-octadecenoyl,2-(11Z)-octadecenoyl, 18:1(9Z)/18:1(11Z)) + H+ + Pinolenic acid (18:3(5Z,9Z,12Z)) in the cytoplasm. Triacylglycerol acylhydrolase (18:1(9Z)/18:1(11Z)/18:3(5Z,9Z,12Z)), no gene assigned.
- 1,2-Diacyl-sn-glycerol (1-(9Z)-octadecenoyl,2-(11Z)-octadecenoyl, 18:1(9Z)/18:1(11Z)) + H2O -> H+ + 1-monoacylglycerol (18:1(9Z)) + Octadecenoate (n-C18:1) in the cytoplasm. 1,2-diacyl-sn-glycerol acylhydrolase (18:1(9Z)/18:1(11Z)), no gene assigned.
- 1,2-Diacyl-sn-glycerol (1-(9Z)-octadecenoyl,2-(11Z)-octadecenoyl, 18:1(9Z)/18:1(11Z)) + Palmitoyl-CoA (n-C16:0CoA) -> CoA + Triacylglycerol (18:1(9Z)/18:1(11Z)/16:0) in the cytoplasm. Acyl-CoA: diacylglycerol acyltransferase (16:0), no gene assigned.
- H2O + Triacylglycerol (18:1(9Z)/18:1(11Z)/16:0) -> 1,2-Diacyl-sn-glycerol (1-(9Z)-octadecenoyl,2-(11Z)-octadecenoyl, 18:1(9Z)/18:1(11Z)) + H+ + Hexadecanoate (n-C16:0) in the cytoplasm. Triacylglycerol acylhydrolase (18:1(9Z)/18:1(11Z)/16:0), no gene assigned.
- 1,2-Diacyl-sn-glycerol (1-(9Z)-octadecenoyl,2-(11Z)-octadecenoyl, 18:1(9Z)/18:1(11Z)) + (11Z)-octadecenoyl-coa -> CoA + Triacylglycerol (18:1(9Z)/18:1(11Z)/18:1(11Z)) in the cytoplasm. Acyl-CoA: diacylglycerol acyltransferase (18:1(11Z)), no gene assigned.
- H2O + Triacylglycerol (18:1(9Z)/18:1(11Z)/18:1(11Z)) -> 1,2-Diacyl-sn-glycerol (1-(9Z)-octadecenoyl,2-(11Z)-octadecenoyl, 18:1(9Z)/18:1(11Z)) + H+ + Octadecenoate (n-C18:1) in the cytoplasm. Triacylglycerol acylhydrolase (18:1(9Z)/18:1(11Z)/18:1(11Z)), no gene assigned.
- 1,2-Diacyl-sn-glycerol (1-octadecanoyl,2-(9Z)-octadecenoyl, 18:0/18:1(9Z)) + Octadecanoyl-coa -> CoA + Triacylglycerol (18:0/18:1(9Z)/18:0) in the cytoplasm. Acyl-CoA: diacylglycerol acyltransferase (18:0), no gene assigned.
- H2O + Triacylglycerol (18:0/18:1(9Z)/18:0) -> 1,2-Diacyl-sn-glycerol (1-octadecanoyl,2-(9Z)-octadecenoyl, 18:0/18:1(9Z)) + H+ + Octadecanoate (n-C18:0) in the cytoplasm. Triacylglycerol acylhydrolase (18:0/18:1(9Z)/18:0), no gene assigned.
- 1,2-Diacyl-sn-glycerol (1-octadecanoyl,2-(9Z)-octadecenoyl, 18:0/18:1(9Z)) + Palmitoyl-CoA (n-C16:0CoA) -> CoA + Triacylglycerol (18:0/18:1(9Z)/16:0) in the cytoplasm. Acyl-CoA: diacylglycerol acyltransferase (16:0), no gene assigned.
- H2O + Triacylglycerol (18:0/18:1(9Z)/16:0) -> 1,2-Diacyl-sn-glycerol (1-octadecanoyl,2-(9Z)-octadecenoyl, 18:0/18:1(9Z)) + H+ + Hexadecanoate (n-C16:0) in the cytoplasm. Triacylglycerol acylhydrolase (18:0/18:1(9Z)/16:0), no gene assigned.
- 1,2-Diacyl-sn-glycerol (1-octadecanoyl,2-(9Z)-octadecenoyl, 18:0/18:1(9Z)) + (9Z)-octadecenoyl-coa -> CoA + Triacylglycerol (18:0/18:1(9Z)/18:1(9Z)) in the cytoplasm. Acyl-CoA: diacylglycerol acyltransferase (18:1(9Z)), no gene assigned.
- H2O + Triacylglycerol (18:0/18:1(9Z)/18:1(9Z)) -> 1,2-Diacyl-sn-glycerol (1-octadecanoyl,2-(9Z)-octadecenoyl, 18:0/18:1(9Z)) + H+ + Octadecenoate (18:1(9Z)) in the cytoplasm. Triacylglycerol acylhydrolase (18:0/18:1(9Z)/18:1(9Z)), no gene assigned.
- 1,2-Diacyl-sn-glycerol (1-octadecanoyl,2-(9Z)-octadecenoyl, 18:0/18:1(9Z)) + Pinolenyl-coa -> CoA + Triacylglycerol (18:0/18:1(9Z)/18:3(5Z,9Z,12Z)) in the cytoplasm. Acyl-CoA: diacylglycerol acyltransferase (18:3(5Z,9Z,12Z)), no gene assigned.
- H2O + Triacylglycerol (18:0/18:1(9Z)/18:3(5Z,9Z,12Z)) -> 1,2-Diacyl-sn-glycerol (1-octadecanoyl,2-(9Z)-octadecenoyl, 18:0/18:1(9Z)) + H+ + Pinolenic acid (18:3(5Z,9Z,12Z)) in the cytoplasm. Triacylglycerol acylhydrolase (18:0/18:1(9Z)/18:3(5Z,9Z,12Z)), no gene assigned.
- Glycerol 3-phosphate + (9Z)-octadecenoyl-coa -> 1-octadec-9-enoyl-sn-glycerol 3-phosphate + CoA in the cytoplasm. Glycerol-3-phosphate: acyl-coa acyltransferase (18:1(9Z)), no gene assigned.
- Glycerol 3-phosphate + (11Z)-octadecenoyl-coa -> 1-octadec-11-enoyl-sn-glycerol 3-phosphate + CoA in the cytoplasm. Glycerol-3-phosphate: acyl-coa acyltransferase (18:1(11Z)), no gene assigned.
- 1,2-Diacyl-sn-glycerol (1-hexadecanoyl,2-(11Z)-octadecenoyl, 16:0/18:1(11Z)) + Coniferonyl-coa -> CoA + Triacylglycerol (16:0/18:1(11Z)/18:4(5Z,9Z,12Z,15Z)) in the cytoplasm. Acyl-CoA: diacylglycerol acyltransferase (18:4(5Z,9Z,12Z,15Z)), no gene assigned.
- H2O + Triacylglycerol (16:0/18:1(11Z)/18:4(5Z,9Z,12Z,15Z)) -> 1,2-Diacyl-sn-glycerol (1-hexadecanoyl,2-(11Z)-octadecenoyl, 16:0/18:1(11Z)) + Coniferonic acid (18:4(5Z,9Z,12Z,15Z)) in the cytoplasm. Triacylglycerol acylhydrolase (16:0/18:1(11Z)/18:4(5Z,9Z,12Z,15Z)), no gene assigned.
- 1,2-Diacyl-sn-glycerol (1-hexadecanoyl,2-(11Z)-octadecenoyl, 16:0/18:1(11Z)) + Palmitoyl-CoA (n-C16:0CoA) -> CoA + Triacylglycerol (16:0/18:1(11Z)/16:0) in the cytoplasm. Acyl-CoA: diacylglycerol acyltransferase (16:0), no gene assigned.
- H2O + Triacylglycerol (16:0/18:1(11Z)/16:0) -> 1,2-Diacyl-sn-glycerol (1-hexadecanoyl,2-(11Z)-octadecenoyl, 16:0/18:1(11Z)) + H+ + Hexadecanoate (n-C16:0) in the cytoplasm. Triacylglycerol acylhydrolase (16:0/18:1(11Z)/16:0), no gene assigned.

Subsystem: Glycerolipid metabolism